AGORA2 Enterococcus faecalis B1734, a genome-scale metabolic model of Enterococcus faecalis B1734: subsystems with one or two reactions

Benzoate degradation
- 2-Hydroxymuconate <=> 4-Oxalocrotonate in the cytosol. 4-oxalocrotonate tautomerase (EC 5.3.2.6), encoded by S9K_RS17455.
- 2-Carboxy-2,5-dihydro-5-oxofuran-2-acetate + H+ => 5-Oxo-4,5-dihydrofuran-2-acetate + CO2 in the cytosol. 4-carboxymuconolactone decarboxylase (EC 4.1.1.44), encoded by S9K_RS18080.

Vitamin B6 metabolism
- H2O + O-Phospho-4-hydroxy-L-threonine => 4-Hydroxy-L-threonine + phosphate in the cytosol. 4-Hydroxy-L-threonine synthase (EC 4.2.3.1), encoded by S9K_RS15560.
- ATP + Pyridoxal => ADP + H+ + Pyridoxal 5-phosphate in the cytosol. Pyridoxal Kinase (EC 2.7.1.35), no gene assigned.

Aminobenzoate degradation
- 4-nitrophenyl phosphate(2-) + H2O => H+ + phosphate + 4-Hydroxynitrobenzene, p-Nitrophenol in the cytosol. 4-Nitrophenyl phosphate phosphohydrolase (EC 3.1.3.1, 3.1.3.2, 3.1.3.41), encoded by S9K_RS18330.

Ascorbate and aldarate metabolism
- L-ascorbate-6-phosphate + H2O => 3-keto-L-gulonate-6-phosphate + H+ in the cytosol. L-ascorbate 6-phosphate lactonase (EC 3.1.1.-), encoded by S9K_RS09600.

Beta-alanine metabolism
- L-aspartate + H+ => beta-alanine + CO2 in the cytosol. Aspartate 1-Decarboxylase (EC 4.1.1.11, 4.1.1.15), encoded by 1157351.3.1790.peg.

Biotin metabolism
- Holocarboxylase (biotin covalent bound to Lys residue of apoC) + ATP + Bicarbonate => ADP + Carboxybiotin-carboxyl-carrier protein + H+ + phosphate in the cytosol. biotin-carboxyl-carrier-protein:carbon-dioxide ligase (ADP-forming), encoded by S9K_RS17540 and S9K_RS19575 and unknown gene and S9K_RS17550.

Nucleotide sugar metabolism
- dTTP + D-Glucose 1-phosphate + H+ => dTDP-glucose(2-) + Diphosphate in the cytosol. Glucose-1-Phosphate Thymidylyltransferase (EC 2.7.7.24), encoded by S9K_RS14730.
- dTDP-glucose(2-) => dTDP-4-dehydro-6-deoxy-alpha-D-glucose(2-) + H2O in the cytosol. DTDPglucose 4, 6-Dehydratase (EC 4.2.1.46), encoded by S9K_RS14720 or S9K_RS14635.

Heparan sulfate degradation
- H2O + Lactulose => D-Fructose + D-Galactose in the cytosol. B-galactosidase (Lactulose), encoded by 1157351.3.1784_15.peg or 1157351.3.2503_12.peg or 1157351.3.793_15.peg.

tRNA Charging
- L-Glutamyl-tRNA(Glu) + H+ + NADPH => L-Glutamate 1-semialdehyde + NADP+ + tRNA (Glu) in the cytosol. glutamyl-tRNA reductase (EC 1.2.1.70), no gene assigned.
- ATP + L-glutamate + tRNA (Glu) => AMP + L-Glutamyl-tRNA(Glu) + Diphosphate in the cytosol. Glutamyl-tRNA synthetase (EC 6.1.1.17), encoded by S9K_RS04525.

Tetrahydrobiopterin metabolism
- GTP + H2O => 7,8-dihydroneopterin 3-triphosphate(4-) + Formate + H+ in the cytosol. GTP Cyclohydrolase I (EC 3.5.4.16), encoded by 1157351.3.3082_1.peg.

Miscellaneous
- CO2 + H2O <=> H+ + Bicarbonate in the cytosol. Carboxylic Acid Dissociation (EC 4.2.1.1), no gene assigned.

Selenoamino acid metabolism
- H2O + selenomethionine <=> 2-Oxobutanoate + Methaneselenol + Ammonium in the cytosol. Cystathionine Gamma-Lyase (EC 4.4.1.1), encoded by 1157351.3.280.peg.
- ATP + H2O + Selenide => AMP + phosphate + Selenophosphate in the cytosol. Selenophosphate Synthase (EC 2.7.9.3), encoded by S9K_RS16090.

Biosynthesis of siderophore group nonribosomal peptides
- H2O + Isochorismate => 2,3-Dihydro-2,3-dihydroxybenzoate + Pyruvate in the cytosol. isochorismatase (EC 3.3.2.1), encoded by S9K_RS18900.

Unassigned
- H+ + Oxaloacetate => CO2 + Pyruvate in the cytosol. Oxaloacetate Decarboxylase (EC 1.1.1.38, 1.1.1.40, 4.1.1.-, 4.1.1.3), encoded by S9K_RS04245 or S9K_RS04285 or S9K_RS04280 or S9K_RS04240.
- ATP + D-glycerate => 3-Phospho-D-glycerate + ADP + H+ in the cytosol. ATP:(R)-Glycerate 3-Phosphotransferase Ec:2.7.1.31, encoded by S9K_RS16450.

Oxidative phosphorylation
- H2O + Diphosphate => H+ + 2 phosphate in the cytosol. Inorganic Diphosphatase (EC 3.6.1.1), encoded by S9K_RS11950.

Lipoate metabolism
- ATP + Lipoate <=> lipoyl-AMP(1-) + Diphosphate in the cytosol. RE1944 (EC 2.3.1.65), encoded by S9K_RS16890 or S9K_RS07255.

Lipopolysaccharide biosynthesis
- dTDP-4-dehydro-6-deoxy-L-mannose(2-) + H+ + NADPH <=> dTDP-L-rhamnose + NADP+ in the cytosol. dTDP-4-dehydrorhamnose reductase, reversible (EC 1.1.1.133), encoded by S9K_RS14715.

Others
- H2O + Peptide-L-methionine + Oxidized thioredoxin <=> Peptide-L-methionine (R)-S-oxide + Reduced thioredoxin in the cytosol. Peptide-methionine thioredoxin-disulfide S-oxidoreductase, encoded by S9K_RS19230.

Sulfur metabolism
- H+ + NADPH + Oxidized thioredoxin <=> NADP+ + Reduced thioredoxin in the cytosol. Thioredoxin reductase (EC 1.8.1.9), encoded by S9K_RS17650 or S9K_RS10645.